D-sorbitol biosynthesis I in Enterobacter hormaechei
Subsystem of Enterobacter-Hormaechei (paromita98/RECONSTRUCTION-OF-GENOME-SCALE-METABOLIC-MODEL), a genome-scale metabolic model of Enterobacter hormaechei. It holds 6 reactions and 2 genes.

reaction | equation | compartment | EC | gene rule | PMID
rxn00558_c0: D-glucose-6-phosphate aldose-ketose-isomerase | D-glucose-6-phosphate <-> D-fructose-6-phosphate | cytosol | 5.3.1.9 | NZ_CP035385_1_297669_299312 | -
rxn02380_c0: beta-D-Glucose 6-phosphate ketol-isomerase | beta-D-Glucose 6-phosphate <-> D-fructose-6-phosphate | cytosol | 5.3.1.9 | NZ_CP035385_1_297669_299312 | -
rxn01977_c0: alpha-D-Glucose 6-phosphate ketol-isomerase | D-glucose-6-phosphate <-> beta-D-Glucose 6-phosphate | cytosol | 5.3.1.9 | NZ_CP035385_1_297669_299312 | -
rxn02058_c0: Sorbitol-6-phosphate phosphohydrolase | H2O + Sorbitol 6-phosphate -> Phosphate + Sorbitol | cytosol | 3.1.3.50 | NZ_CP035385_1_1937199_1936534 | -
rxn15364_c0: alpha-D-Glucose 6-phosphate ketol-isomerase | 6-O-phosphonato-alpha-D-glucopyranose <-> 6-O-phosphonato-beta-D-fructofuranose | cytosol | 5.3.1.9 | NZ_CP035385_1_297669_299312 | -
rxn27205_c0: Sorbitol-6-phosphate phosphohydrolase | H2O + D-mannitol-1-phosphate -> Phosphate + Sorbitol | cytosol | 3.1.3.50 | NZ_CP035385_1_1937199_1936534 | -